One subsystem of KBase model GCF_001618885.1, a genome-scale metabolic model of Staphylococcus condimenti: 4 reactions and 6 genes.
The model file names no subsystems; reactions are grouped by the subsystem or pathway that their identifiers have in BiGG, VMH, KEGG or MetaCyc, so a group may be only a fragment of its pathway.

1. ATP:D-fructose-1-phosphate 6-phosphotransferase, EC 2.7.1.56
   ATP + D-fructose-1-phosphate <=> ADP + H+ + D-fructose-1,6-bisphosphate  (cytosol)
   Genes: A4G25_RS04335 and A4G25_RS05945

2. D-sorbitol-6-phosphate:NAD 2-oxidoreductase, EC 1.1.1.140
   NAD + Sorbitol 6-phosphate <=> NADH + H+ + D-fructose-6-phosphate  (cytosol)
   Genes: A4G25_RS08575 and A4G25_RS07720

3. D-Fructose 1-phosphate D-glyceraldehyde-3-phosphate-lyase, EC 4.1.2.13
   D-fructose-1-phosphate <=> Glycerone-phosphate + D-Glyceraldehyde  (cytosol)
   Genes: A4G25_RS12025

4. D-Mannose 6-phosphate 1,6-phosphomutase, EC 5.4.2.8
   D-mannose-6-phosphate <=> D-Mannose1-phosphate  (cytosol)
   Genes: A4G25_RS04615

Subsystem: Fructose and mannose metabolism